One subsystem of Lactobacillus oris F0423 (Tjmoutinho/Lactobacillus), a genome-scale metabolic model of Limosilactobacillus oris F0423: 3 reactions and 2 genes.
The model file names no subsystems; reactions are grouped by the subsystem or pathway that their identifiers have in BiGG, VMH, KEGG or MetaCyc, so a group may be only a fragment of its pathway.

reaction | equation | compartment | EC | gene rule | PMID
beta-D-Galactosyl-1,4-beta-D-glucosylceramide galactohydrolase | H2O + LacCer ⇌ Galactose + Glucocerebroside | cytosol | 3.2.1.23 | 944562_._4_._peg_._1753 | -
beta-D-Galactosyl-1,4-beta-D-glucosylceramide galactohydrolase | H2O + LacCer ⇌ beta D-Galactose + Glucocerebroside | cytosol | 3.2.1.23 | 944562_._4_._peg_._1753 | -
Acylneuraminyl hydrolase | Neu5Ac + Cerebroside ⇌ H2O + GM4 | cytosol | 3.2.1.18 | 944562_._4_._peg_._1750 | -

Subsystem: Sphingolipid metabolism